Pathway: Peroxisome - Bradyrhizobium sp. SK17
KEGG pathway brk04146
Organism: Bradyrhizobium sp. SK17 (Prokaryotes > Bacteria > Alphaproteobacteria > Bradyrhizobium)
Derived from the reference map by orthology, which does not show that the pathway is active here.
Class: Cellular Processes > Transport and catabolism

Peroxisomes are essential organelles that play a key role in redox signalling and lipid homeostasis. They contribute to many crucial metabolic processes such as fatty acid oxidation, biosynthesis of ether lipids and free radical detoxification. The biogenesis of peroxisomes starts with the early peroxins PEX3, PEX16 and PEX19 and proceeds via several steps. The import of membrane proteins into peroxisomes needs PEX19 for recognition, targeting and insertion via docking at PEX3. Matrix proteins in the cytosol are recognized by peroxisomal targeting signals (PTS) and transported to the docking complex at the peroxisomal membrane. Peroxisomes' deficiencies lead to severe and often fatal inherited peroxisomal disorders (PD). PDs are usually classified in two groups. The first group is disorders of peroxisome biogenesis which include Zellweger syndrome, and the second group is single peroxisomal enzyme deficiencies.

[Genes]
CWS35_07765: CoA transferase [K01796; EC 5.1.99.4]
CWS35_24840: carnitine dehydratase [K01796; EC 5.1.99.4]
CWS35_01520: long-chain fatty acid--CoA ligase [K01897; EC 6.2.1.3]
pimA (CWS35_02875): dicarboxylate--CoA ligase PimA [K01897; EC 6.2.1.3]
CWS35_03380: long-chain fatty acid--CoA ligase [K01897; EC 6.2.1.3]
CWS35_08875: AMP-dependent synthetase [K01897; EC 6.2.1.3]
CWS35_08920: acyl-CoA synthetase [K01897; EC 6.2.1.3]
CWS35_10780: long-chain-fatty-acid--CoA ligase [K01897; EC 6.2.1.3]
CWS35_13805: long-chain fatty acid--CoA ligase [K01897; EC 6.2.1.3]
CWS35_14925: long-chain fatty acid--CoA ligase [K01897; EC 6.2.1.3]
CWS35_14965: long-chain fatty acid--CoA ligase [K01897; EC 6.2.1.3]
CWS35_16055: long-chain fatty acid--CoA ligase [K01897; EC 6.2.1.3]
CWS35_17995: long-chain fatty acid--CoA ligase [K01897; EC 6.2.1.3]
CWS35_27890: AMP-dependent synthetase [K01897; EC 6.2.1.3]
CWS35_28305: fatty-acid--CoA ligase [K01897; EC 6.2.1.3]
CWS35_31715: long-chain fatty acid--CoA ligase [K01897; EC 6.2.1.3]
CWS35_35930: long-chain fatty acid--CoA ligase [K01897; EC 6.2.1.3]
CWS35_09260: NAD(+) diphosphatase [K03426; EC 3.6.1.22]
CWS35_34210: MCD, Malonyl-CoA decarboxylase MCD [K01578; EC 4.1.1.9]
CWS35_07605: aminotransferase class V-fold PLP-dependent enzyme [K00830; EC 2.6.1.44, 2.6.1.45, 2.6.1.51]
CWS35_31955: aminotransferase class V-fold PLP-dependent enzyme [K00830; EC 2.6.1.44, 2.6.1.45, 2.6.1.51]
CWS35_31965: alanine--glyoxylate aminotransferase family protein [K00830; EC 2.6.1.44, 2.6.1.45, 2.6.1.51]
CWS35_30775: isocitrate dehydrogenase (NADP(+)) [K00031; EC 1.1.1.42]
CWS35_05895: hydroxymethylglutaryl-CoA lyase [K01640; EC 4.1.3.4]
CWS35_23660: hydroxymethylglutaryl-CoA lyase [K01640; EC 4.1.3.4]
CWS35_07860: catalase HPII [K03781; EC 1.11.1.6]
CWS35_05430: superoxide dismutase [K04564; EC 1.15.1.1]
CWS35_11960: superoxide dismutase [K04564; EC 1.15.1.1]
